Exchange and demand reactions in Mycobacterium tuberculosis H37Rv
Subsystem of Opt83332_1_SEED_model, Mycobacterium Tuberculosis H37Rv (wbryant/incognito), a genome-scale metabolic model of Mycobacterium tuberculosis H37Rv. It holds 63 reactions.

Boundary reactions, extracellular space, both ways: Thiamin; Urea; Mg; fe3; H2O; CO2; O2; Ala-Gln; Ca2+; Cd2+; Phosphate; Gly-Gln; ala-L-glu-L; K+; Arsenate; L-Malate; L-Proline; Gly-Phe; Cys-Gly; D-Alanine; Zn2+; Pb; Molybdate; Gly-Leu; Cu2+; Ala-His; Sulfate; Arsenite; H2S2O3; Fe(III)dicitrate; L-alanylglycine; Gly-Cys; BET; Ala-Leu; Ni2+; met-L-ala-L; NH3; Spermidine; Fe2+; Nitrite; gly-asn-L; gly-pro-L; ala-L-Thr-L; Glycerol-3-phosphate; ala-L-asp-L; D-Serine; Co2+; Mn2+; gly-glu-L; Cl-; Fumarate; Gly-Tyr; Glycine; Gly-Met; Nitrate; Succinate; L-Serine; Citrate; Ornithine; Hg2+; gly-asp-L.

Boundary reactions, cytosol, both ways: glycogen(n-1); Biomass.